A KEGG organism pathway
Organism: Psychrobacter sp. YP14 (Prokaryotes > Bacteria > other Gammaproteobacteria > Psychrobacter) (part 5 of 7)
The steps and any description are KEGG's general ones. This genome's genes are matched to them by orthology.

Reaction sequence 69 (genes listed for only part of it):
1. Pyruvate <=> (R)-2-Methylmalate. Reaction R07399. No gene is listed for this step.
2. (R)-2-Methylmalate <=> 2-Methylmaleate. (R)-2-Methylmalate <=> 2-Methylmaleate + H2O (R03896, EC 4.2.1.35). Catalysed by 3-isopropylmalate/(R)-2-methylmalate dehydratase large subunit: leuC; 3-isopropylmalate/(R)-2-methylmalate dehydratase small subunit: leuD.
3. 2-Methylmaleate <=> D-erythro-3-Methylmalate. 2-Methylmaleate + H2O <=> D-erythro-3-Methylmalate (R03898, EC 4.2.1.35). Catalysed by 3-isopropylmalate/(R)-2-methylmalate dehydratase large subunit: leuC; 3-isopropylmalate/(R)-2-methylmalate dehydratase small subunit: leuD.
4. D-erythro-3-Methylmalate <=> 2-Oxobutanoate. 2-Oxobutanoate + CO2 + NADH + H+ <=> D-erythro-3-Methylmalate + NAD+ (R00994, EC 1.1.1.85). Catalysed by 3-isopropylmalate dehydrogenase: leuB.

Reaction sequence 70 (genes listed for only part of it):
1. Acetyl-CoA <=> Malonyl-CoA. ATP + Acetyl-CoA + HCO3- <=> ADP + Orthophosphate + Malonyl-CoA (R00742, EC 6.4.1.2). Catalysed by acetyl-CoA carboxylase, biotin carboxylase subunit: accC (DLE54_07695), accC (DLE54_10675); acetyl-CoA carboxylase carboxyl transferase subunit alpha: DLE54_01675; acetyl-CoA carboxylase carboxyl transferase subunit beta: DLE54_03785; acetyl-CoA carboxylase biotin carboxyl carrier protein: accB (DLE54_07690), accB (DLE54_10670), DLE54_10700.
2. Malonyl-CoA <=> Malonyl-[acyl-carrier protein]. Malonyl-CoA + Acyl-carrier protein <=> CoA + Malonyl-[acyl-carrier protein] (R01626, EC 2.3.1.39). Catalysed by [acyl-carrier-protein] S-malonyltransferase: fabD (DLE54_02335).
3. From the substrate of step 1: Acetyl-CoA <=> Acetyl-[acyl-carrier protein]. Reaction R01624. No gene is listed for this step.
4. Acetyl-[acyl-carrier protein] + Malonyl-[acyl-carrier protein] <=> Acetoacetyl-[acp]. Reaction R04355 (fabF), as in step 1 of reaction sequence 1.

Reaction sequence 71 (genes listed for only part of it):
1. GMP <=> Guanosine. GMP + H2O <=> Guanosine + Orthophosphate (R01227, EC 3.1.3.5). Catalysed by 5'-nucleotidase: DLE54_10210.
2. Guanosine <=> Guanine. Guanosine + Orthophosphate <=> Guanine + alpha-D-Ribose 1-phosphate (R02147, EC 2.4.2.1). Catalysed by purine-nucleoside/S-methyl-5'-thioadenosine phosphorylase / adenosine deaminase: DLE54_07245; purine/pyrimidine-nucleoside phosphorylase: DLE54_00785, DLE54_04345.
3. Guanine <=> Xanthine. Reaction R01676. No gene is listed for this step.
4. Xanthine <=> Urate. Reaction R02103 (DLE54_05135, DLE54_05130, DLE54_05125), as in step 7 of reaction sequence 20.

Reaction sequence 72 (genes listed for only part of it):
1. Dimethylallyl diphosphate + Isopentenyl diphosphate <=> Geranyl diphosphate. Dimethylallyl diphosphate + Isopentenyl diphosphate <=> Diphosphate + Geranyl diphosphate (R01658, EC 2.5.1.1). Catalysed by farnesyl diphosphate synthase: DLE54_10025.
2. Geranyl diphosphate + Isopentenyl diphosphate <=> trans,trans-Farnesyl diphosphate. Geranyl diphosphate + Isopentenyl diphosphate <=> Diphosphate + trans,trans-Farnesyl diphosphate (R02003, EC 2.5.1.10). Catalysed by farnesyl diphosphate synthase: DLE54_10025.
3. trans,trans-Farnesyl diphosphate + Isopentenyl diphosphate <=> Geranylgeranyl diphosphate. Reaction R02061. No gene is listed for this step.

Reaction sequence 73 (genes listed for only part of it):
1. L-Methionine <=> S-Adenosyl-L-methionine. Orthophosphate + Diphosphate + S-Adenosyl-L-methionine <=> ATP + L-Methionine + H2O (R00177, EC 2.5.1.6). Catalysed by S-adenosylmethionine synthetase: DLE54_04440.
2. S-Adenosyl-L-methionine <=> S-Adenosyl-L-homocysteine. Reaction R04858. No gene is listed for this step.
3. S-Adenosyl-L-homocysteine <=> L-Homocysteine. S-Adenosyl-L-homocysteine + H2O <=> Adenosine + L-Homocysteine (R00192, EC 3.13.2.1). Catalysed by adenosylhomocysteinase: DLE54_04620.
4. L-Serine + L-Homocysteine <=> L-Cystathionine. Reaction R01290. No gene is listed for this step.

Reaction sequence 74 (genes listed for only part of it):
1. Triacylglycerol <=> 1,2-Diacyl-sn-glycerol. Triacylglycerol + H2O <=> 1,2-Diacyl-sn-glycerol + Fatty acid (R02250, EC 3.1.1.3). Catalysed by triacylglycerol lipase: DLE54_04880.
2. 1,2-Diacyl-sn-glycerol <=> 1-Acylglycerol. 1,2-Diacyl-sn-glycerol + H2O <=> 1-Acylglycerol + Fatty acid (R02687, EC 3.1.1.3). Catalysed by triacylglycerol lipase: DLE54_04880.
3. 1-Acylglycerol <=> Glycerol. Reaction R01351. No gene is listed for this step.

Reaction sequence 75 (genes listed for only part of it):
1. alpha-D-Glucose <=> alpha-D-Glucose 6-phosphate. Reaction R01786 or R02189. No gene is listed for this step.
2. alpha-D-Glucose 6-phosphate <=> D-Glucose 1-phosphate. D-Glucose 1-phosphate <=> alpha-D-Glucose 6-phosphate (R00959, EC 5.4.2.2). Catalysed by phosphomannomutase / phosphoglucomutase: DLE54_08570.
3. D-Glucose 1-phosphate <=> UDP-glucose. UTP + D-Glucose 1-phosphate <=> Diphosphate + UDP-glucose (R00289, EC 2.7.7.9). Catalysed by UTP--glucose-1-phosphate uridylyltransferase: DLE54_01350.

Reaction sequence 76 (genes listed for only part of it):
1. D-Glucose 1-phosphate <=> dTDP-glucose. dTTP + D-Glucose 1-phosphate <=> Diphosphate + dTDP-glucose (R02328, EC 2.7.7.24). Catalysed by glucose-1-phosphate thymidylyltransferase: rfbA (DLE54_04960).
2. dTDP-glucose <=> dTDP-4-oxo-6-deoxy-D-glucose. dTDP-glucose <=> dTDP-4-oxo-6-deoxy-D-glucose + H2O (R06513, EC 4.2.1.46). Catalysed by dTDP-glucose 4,6-dehydratase: rfbB (DLE54_04955).
3. dTDP-4-oxo-6-deoxy-D-glucose <=> dTDP-4-dehydro-beta-L-rhamnose. Reaction R06514. No gene is listed for this step.
4. dTDP-4-dehydro-beta-L-rhamnose <=> dTDP-L-rhamnose. Reaction R02777. No gene is listed for this step.

Reaction sequence 77 (genes listed for only part of it):
1. S,S-Dimethyl-beta-propiothetin <=> 3-(Methylthio)propanoate. Reaction R10333. No gene is listed for this step.
2. 3-(Methylthio)propanoate <=> 3-(Methylthio)propanoyl-CoA. ATP + 3-(Methylthio)propanoate + CoA <=> AMP + Diphosphate + 3-(Methylthio)propanoyl-CoA (R10820, EC 6.2.1.44). Catalysed by 3-(methylthio)propionyl---CoA ligase: DLE54_10085.
3. 3-(Methylthio)propanoyl-CoA <=> 3-(Methylthio)acryloyl-CoA. 3-(Methylthio)propanoyl-CoA + Acceptor <=> 3-(Methylthio)acryloyl-CoA + Reduced acceptor (R11130, EC 1.3.99.41). Catalysed by 3-(methylsulfanyl)propanoyl-CoA dehydrogenase: DLE54_00650, DLE54_04600, DLE54_04605.
4. 3-(Methylthio)acryloyl-CoA <=> Methanethiol + Acetaldehyde. Reaction R10936. No gene is listed for this step.

Further reactions:
  3-Hydroxypropionyl-CoA <=> Propenoyl-CoA. 3-Hydroxypropionyl-CoA <=> Propenoyl-CoA + H2O (R03045, EC 4.2.1.17). Catalysed by 3-hydroxyacyl-CoA dehydrogenase / enoyl-CoA hydratase / 3-hydroxybutyryl-CoA epimerase / enoyl-CoA isomerase: DLE54_10020.
  (3S)-Citramalyl-CoA <=> Acetyl-CoA + Pyruvate (R00237, EC 4.1.3.25). Catalysed by (S)-citramalyl-CoA lyase: DLE54_02615.
  2-Hydroxymuconate semialdehyde <=> 2-Hydroxy-2,4-pentadienoate. 2-Hydroxy-2,4-pentadienoate + Formate <=> 2-Hydroxymuconate semialdehyde + H2O (R02604, EC 3.7.1.9). Catalysed by 2-hydroxymuconate-semialdehyde hydrolase: DLE54_00385.
  2-Hydroxy-5-methyl-cis,cis-muconic semialdehyde <=> 2-Hydroxy-cis-hex-2,4-dienoate. 2-Hydroxy-5-methyl-cis,cis-muconic semialdehyde + H2O <=> Formate + 2-Hydroxy-cis-hex-2,4-dienoate (R05865, EC 3.7.1.9). Catalysed by 2-hydroxymuconate-semialdehyde hydrolase: DLE54_00385.
  3-Oxo-OPC8-CoA <=> OPC6-CoA. OPC6-CoA + Acetyl-CoA <=> CoA + 3-Oxo-OPC8-CoA (R07891, EC 2.3.1.16). Catalysed by acetyl-CoA acyltransferase: DLE54_10015.
  3-Oxo-OPC6-CoA <=> OPC4-CoA. OPC4-CoA + Acetyl-CoA <=> CoA + 3-Oxo-OPC6-CoA (R07895, EC 2.3.1.16). Catalysed by acetyl-CoA acyltransferase: DLE54_10015.
  3-Oxo-OPC4-CoA <=> (+)-7-Isojasmonic acid CoA. (+)-7-Isojasmonic acid CoA + Acetyl-CoA <=> CoA + 3-Oxo-OPC4-CoA (R07899, EC 2.3.1.16). Catalysed by acetyl-CoA acyltransferase: DLE54_10015.
  2-Oxoglutarate <=> L-Glutamate. L-Glutamate + NADP+ + H2O <=> 2-Oxoglutarate + Ammonia + NADPH + H+ (R00248, EC 1.4.1.13, 1.4.1.4). Catalysed by glutamate dehydrogenase (NADP+): DLE54_05665; glutamate synthase (NADPH) large chain: DLE54_02065; glutamate synthase (NADPH) small chain: DLE54_02070.
  5'-Methylthioadenosine <=> S-Methyl-5-thio-D-ribose 1-phosphate. 5'-Methylthioadenosine + Orthophosphate <=> Adenine + S-Methyl-5-thio-D-ribose 1-phosphate (R01402, EC 2.4.2.28). Catalysed by purine-nucleoside/S-methyl-5'-thioadenosine phosphorylase / adenosine deaminase: DLE54_07245.
  4-Methylthio-2-oxobutanoic acid <=> L-Methionine. 4-Methylthio-2-oxobutanoic acid + L-Glutamate <=> L-Methionine + 2-Oxoglutarate (R07396, EC 2.6.1.57). Catalysed by aromatic-amino-acid transaminase: DLE54_01175.
  5-Aminopentanoate <=> 5-Oxopentanoate. 5-Aminopentanoate + 2-Oxoglutarate <=> 5-Oxopentanoate + L-Glutamate (R02274, EC 2.6.1.48). Catalysed by 4-aminobutyrate aminotransferase / (S)-3-amino-2-methylpropionate transaminase / 5-aminovalerate transaminase: gabT.
  5-Oxopentanoate <=> Glutarate. 5-Oxopentanoate + NAD+ + H2O <=> Glutarate + NADH + H+ (R02401, EC 1.2.1.20). Catalysed by succinate-semialdehyde dehydrogenase / glutarate-semialdehyde dehydrogenase: DLE54_06675, DLE54_07030.
  Glutaryl-CoA <=> Crotonoyl-CoA. Glutaryl-CoA + Electron-transferring flavoprotein <=> Crotonoyl-CoA + Reduced electron-transferring flavoprotein + CO2 (R02488, EC 1.3.8.6). Catalysed by glutaryl-CoA dehydrogenase: DLE54_07045.
  D-Lysine <=> 6-Amino-2-oxohexanoate (R13034). Catalysed by D-lysine oxidase: DLE54_02435.
  L-Pipecolate <=> (S)-2,3,4,5-Tetrahydropyridine-2-carboxylate. (S)-2,3,4,5-Tetrahydropyridine-2-carboxylate <=> L-Pipecolate (R08414). Catalysed by L-pipecolate oxidase: DLE54_03460.
  L-2-Aminoadipate 6-semialdehyde <=> L-2-Aminoadipate (R13037). Catalysed by L-aminoadipate-semialdehyde dehydrogenase: DLE54_03450.
  L-2-Aminoadipate <=> 2-Oxoadipate. L-2-Aminoadipate + 2-Oxoglutarate <=> 2-Oxoadipate + L-Glutamate (R01939, EC 2.6.1.39). Catalysed by 2-aminoadipate transaminase: DLE54_04555; 2-aminoadipate transaminase: DLE54_03440.
  2-Oxoadipate <=> (R)-2-Hydroxyglutarate. 2-Oxoadipate + Oxygen <=> (R)-2-Hydroxyglutarate + CO2 (R13011, EC 1.13.11.93). Catalysed by 2-oxoadipate dioxygenase/decarboxylase: DLE54_03445.
  2-Phosphoglycolate <=> Glycolate. 2-Phosphoglycolate + H2O <=> Glycolate + Orthophosphate (R01334, EC 3.1.3.18). Catalysed by phosphoglycolate phosphatase: DLE54_00320, DLE54_02470.
  Glyoxylate + L-Glutamate <=> 2-Oxoglutarate + Glycine. Glycine + 2-Oxoglutarate <=> Glyoxylate + L-Glutamate (R00372, EC 2.6.1.-). Catalysed by 2-aminoadipate transaminase: DLE54_04555.
  Glyoxylate <=> Glycine. L-Alanine + Glyoxylate <=> Pyruvate + Glycine (R00369, EC 2.6.1.-). Catalysed by 2-aminoadipate transaminase: DLE54_04555.
  Uridine <=> alpha-D-Ribose 1-phosphate. Uridine + Orthophosphate <=> Uracil + alpha-D-Ribose 1-phosphate (R01876, EC 2.4.2.2). Catalysed by purine/pyrimidine-nucleoside phosphorylase: DLE54_00785, DLE54_04345.
  Demethylmenaquinol <=> Menaquinol. Demethylmenaquinol + S-Adenosyl-L-methionine <=> Menaquinol + S-Adenosyl-L-homocysteine (R09736, EC 2.1.1.163). Catalysed by demethylmenaquinone methyltransferase / 2-methoxy-6-polyprenyl-1,4-benzoquinol methylase: DLE54_03935.
  2-(1,2-Epoxy-1,2-dihydrophenyl)acetyl-CoA <=> 2-Oxepin-2(3H)-ylideneacetyl-CoA (R09837, EC 5.3.3.18). Catalysed by 2-(1,2-epoxy-1,2-dihydrophenyl)acetyl-CoA isomerase: DLE54_04560.
  3-Oxo-5,6-dehydrosuberyl-CoA <=> 5-Carboxy-2-pentenoyl-CoA. 3-Oxo-5,6-dehydrosuberyl-CoA + CoA <=> 5-Carboxy-2-pentenoyl-CoA + Acetyl-CoA (R09839, EC 2.3.1.223). Catalysed by 2-(1,2-epoxy-1,2-dihydrophenyl)acetyl-CoA isomerase: DLE54_04560.
  5-Carboxy-2-pentenoyl-CoA <=> (3S)-3-Hydroxyadipyl-CoA. 5-Carboxy-2-pentenoyl-CoA + H2O <=> (3S)-3-Hydroxyadipyl-CoA (R06942, EC 4.2.1.17). Catalysed by 3-hydroxyacyl-CoA dehydrogenase / enoyl-CoA hydratase / 3-hydroxybutyryl-CoA epimerase / enoyl-CoA isomerase: DLE54_10020.
  (3S)-3-Hydroxyadipyl-CoA <=> 3-Oxoadipyl-CoA. (3S)-3-Hydroxyadipyl-CoA + NAD+ <=> 3-Oxoadipyl-CoA + NADH + H+ (R06941, EC 1.1.1.35). Catalysed by 3-hydroxyacyl-CoA dehydrogenase / enoyl-CoA hydratase / 3-hydroxybutyryl-CoA epimerase / enoyl-CoA isomerase: DLE54_10020.
  3-Oxoadipyl-CoA <=> Succinyl-CoA. Succinyl-CoA + Acetyl-CoA <=> CoA + 3-Oxoadipyl-CoA (R00829, EC 2.3.1.16). Catalysed by acetyl-CoA acyltransferase: DLE54_10015.
  Coproporphyrin III <=> Fe-coproporphyrin III. Fe-coproporphyrin III + 2 H+ <=> Coproporphyrin III + Fe2+ (R11329, EC 4.99.1.9). Catalysed by protoporphyrin/coproporphyrin ferrochelatase: DLE54_09810.
  D-Mannose 6-phosphate <=> D-Mannose 1-phosphate (R01818, EC 5.4.2.8). Catalysed by phosphomannomutase: DLE54_01365; phosphomannomutase / phosphoglucomutase: DLE54_08570.
  Pyruvate <=> L-Alanine. L-Alanine + 2-Oxoglutarate <=> Pyruvate + L-Glutamate (R00258, EC 2.6.1.2). Catalysed by alanine-synthesizing transaminase: DLE54_04095.
  N-Acetyl-L-citrulline <=> L-Citrulline. N-Acetyl-L-citrulline + H2O <=> Acetate + L-Citrulline (R09107, EC 3.5.1.16). Catalysed by acetylornithine deacetylase: argE.
  Anthraniloyl-CoA <=> 2-Methylquinolin-4-ol. Anthraniloyl-CoA + 2 Malonyl-CoA <=> 2-Methylquinolin-4-ol + 3 CO2 + 3 CoA (R12049, EC 2.3.1.-). Catalysed by acyl carrier protein: DLE54_02345.
  Indoleglycerol phosphate <=> Indole. Indoleglycerol phosphate <=> Indole + D-Glyceraldehyde 3-phosphate (R02340, EC 4.2.1.20). Catalysed by tryptophan synthase alpha chain: DLE54_03780; tryptophan synthase beta chain: trpB.
  Nitric oxide <=> Nitrous oxide. 2 Nitric oxide + 2 Ferrocytochrome c + 2 H+ <=> Nitrous oxide + 2 Ferricytochrome c + H2O (R00294, EC 1.7.2.5). Catalysed by nitric oxide reductase subunit B: DLE54_06975.
  L-2-Amino-6-oxoheptanedioate <=> meso-2,6-Diaminoheptanedioate. meso-2,6-Diaminoheptanedioate + NADP+ + H2O <=> L-2-Amino-6-oxoheptanedioate + Ammonia + NADPH + H+ (R02755, EC 1.4.1.16). Catalysed by diaminopimelate dehydrogenase: DLE54_03600.
  Acetate <=> Acetyl-CoA. ATP + Acetate + CoA <=> AMP + Diphosphate + Acetyl-CoA (R00235, EC 6.2.1.1). Catalysed by acetyl-CoA synthetase: acs (DLE54_03245), DLE54_04350.
  5,10-Methylenetetrahydrofolate <=> 5-Methyltetrahydrofolate. 5-Methyltetrahydrofolate + NAD+ <=> 5,10-Methylenetetrahydrofolate + NADH + H+ (R07168, EC 1.5.1.54). Catalysed by methylenetetrahydrofolate reductase (NADH): DLE54_04615.
  Thiamin monophosphate <=> Thiamine. Thiamin monophosphate + H2O <=> Thiamine + Orthophosphate (R02135, EC 3.1.3.100). Catalysed by ribosome biogenesis GTPase / thiamine phosphate phosphatase: rsgA (DLE54_04070).
  L-Threonine <=> 2-Oxobutanoate. L-Threonine <=> 2-Oxobutanoate + Ammonia (R00996, EC 4.3.1.19). Catalysed by threonine dehydratase: ilvA (DLE54_03900).
  7,8-Dihydroneopterin 3'-triphosphate <=> 6-Pyruvoyltetrahydropterin. 7,8-Dihydroneopterin 3'-triphosphate <=> 6-Pyruvoyltetrahydropterin + Triphosphate (R04286, EC 4.2.3.12). Catalysed by 6-pyruvoyltetrahydropterin/6-carboxytetrahydropterin synthase: DLE54_04105.
  L-Serine <=> O-Acetyl-L-serine. L-Serine + Acetyl-CoA <=> O-Acetyl-L-serine + CoA (R00586, EC 2.3.1.30). Catalysed by serine O-acetyltransferase: cysE (DLE54_06075).
  Ammonia <=> L-Glutamine. ATP + L-Glutamate + Ammonia <=> ADP + Orthophosphate + L-Glutamine (R00253, EC 6.3.1.2). Catalysed by glutamine synthetase: glnA (DLE54_07625).
  (2R)-3-Sulfolactate <=> 3-Sulfopyruvate. (2R)-3-Sulfolactate + NAD+ <=> 3-Sulfopyruvate + NADH + H+ (R07136, EC 1.1.1.37). Catalysed by malate dehydrogenase: DLE54_08810.
  3-Oxopropanoate <=> Acetyl-CoA. 3-Oxopropanoate + CoA + NAD+ <=> Acetyl-CoA + CO2 + NADH + H+ (R00705, EC 1.2.1.18, 1.2.1.27). Catalysed by malonate-semialdehyde dehydrogenase (acetylating) / methylmalonate-semialdehyde dehydrogenase: mmsA (DLE54_01510).
  3-Oxopropanoate <=> Acetyl-CoA. 3-Oxopropanoate + CoA + NADP+ <=> Acetyl-CoA + CO2 + NADPH + H+ (R00706, EC 1.2.1.18). Catalysed by malonate-semialdehyde dehydrogenase (acetylating) / methylmalonate-semialdehyde dehydrogenase: mmsA.
  N-Acylsphingosine <=> Sphingosine. N-Acylsphingosine + H2O <=> Fatty acid + Sphingosine (R01494, EC 3.5.1.23). Catalysed by neutral ceramidase: DLE54_11110.
  5-Carboxymethyl-2-hydroxymuconate <=> 5-Carboxy-2-oxohept-3-enedioate (R04379, EC 5.3.3.10). Catalysed by 5-carboxymethyl-2-hydroxymuconate isomerase: DLE54_00640.
  Acetoacetate <=> (R)-3-Hydroxybutanoate. (R)-3-Hydroxybutanoate + NAD+ <=> Acetoacetate + NADH + H+ (R01361, EC 1.1.1.30). Catalysed by 3-hydroxybutyrate dehydrogenase: DLE54_07925.
  1-Dephospho-KDO2-lipid A <=> 1-PEtN-KDO2-lipid A. Phosphatidylethanolamine + 1-Dephospho-KDO2-lipid A <=> Diacylglycerol + 1-PEtN-KDO2-lipid A (R12202, EC 2.7.8.43). Catalysed by lipid A ethanolaminephosphotransferase: DLE54_05295.
  Uracil <=> (Z)-3-Ureidoacrylate peracid. Uracil + Reduced FMN + Oxygen <=> (Z)-3-Ureidoacrylate peracid + FMN (R09936, EC 1.14.99.46). Catalysed by flavin reductase: DLE54_11040.
  L-Serine <=> Pyruvate. L-Serine <=> Pyruvate + Ammonia (R00220, EC 4.3.1.17, 4.3.1.19). Catalysed by L-serine dehydratase: DLE54_05690; threonine dehydratase: ilvA.
  8-Amino-7-(carboxyamino)nonanoate <=> Dethiobiotin. 8-Amino-7-(carboxyamino)nonanoate + ATP <=> Dethiobiotin + ADP + Orthophosphate (R12934, EC 6.3.3.3). Catalysed by dethiobiotin synthetase: bioD, DLE54_05760.
  1D-myo-Inositol 3-phosphate <=> myo-Inositol. 1D-myo-Inositol 3-phosphate + H2O <=> myo-Inositol + Orthophosphate (R01187, EC 3.1.3.25). Catalysed by myo-inositol-1(or 4)-monophosphatase: DLE54_02110.
  N-Acetylputrescine <=> N4-Acetylaminobutanal. N-Acetylputrescine + H2O + Oxygen <=> N4-Acetylaminobutanal + Ammonia + Hydrogen peroxide (R04025, EC 1.4.3.4). Catalysed by monoamine oxidase: DLE54_11440.
  (S)-Malate <=> Pyruvate + CO2. (S)-Malate + NADP+ <=> Pyruvate + CO2 + NADPH + H+ (R00216, EC 1.1.1.40). Catalysed by malate dehydrogenase (oxaloacetate-decarboxylating)(NADP+): DLE54_06210.
  Sulfate <=> Adenylyl sulfate. ATP + Sulfate <=> Diphosphate + Adenylyl sulfate (R00529, EC 2.7.7.4). Catalysed by sulfate adenylyltransferase: sat (DLE54_05530).
  3'-Phosphoadenylyl sulfate <=> Sulfite. Thioredoxin + 3'-Phosphoadenylyl sulfate <=> Thioredoxin disulfide + Sulfite + Adenosine 3',5'-bisphosphate (R02021, EC 1.8.4.8). Catalysed by phosphoadenosine phosphosulfate reductase: DLE54_05515.
  Sulfite <=> Hydrogen sulfide. Hydrogen sulfide + 3 NADP+ + 3 H2O <=> Sulfite + 3 NADPH + 3 H+ (R00858, EC 1.8.1.2). Catalysed by sulfite reductase (NADPH) hemoprotein beta-component: DLE54_05525.
  UDP-alpha-D-galactose <=> UDP-glucose. UDP-glucose <=> UDP-alpha-D-galactose (R00291, EC 5.1.3.2). Catalysed by UDP-glucose 4-epimerase: galE (DLE54_01185).
  2-Oxo-2,3-dihydrofuran-5-acetate <=> 3-Oxoadipate. 2-Oxo-2,3-dihydrofuran-5-acetate + H2O <=> 3-Oxoadipate (R02991, EC 3.1.1.24). Catalysed by 3-oxoadipate enol-lactonase: DLE54_03910.
  sn-Glycerol 3-phosphate <=> 1-Acyl-sn-glycerol 3-phosphate. sn-Glycerol 3-phosphate + Acyl-CoA <=> 1-Acyl-sn-glycerol 3-phosphate + CoA (R00851, EC 2.3.1.15). Catalysed by glycerol-3-phosphate O-acyltransferase: DLE54_00880.
  1,2-Diacyl-sn-glycerol <=> Triacylglycerol. Triacylglycerol + CoA <=> 1,2-Diacyl-sn-glycerol + Acyl-CoA (R02251, EC 2.3.1.20). Catalysed by wax synthase / diacylglycerol O-acyltransferase: DLE54_08645, DLE54_08650.
  (S)-1-Pyrroline-5-carboxylate <=> L-Proline. L-Proline + NAD+ <=> (S)-1-Pyrroline-5-carboxylate + NADH + H+ (R01248, EC 1.5.1.2). Catalysed by pyrroline-5-carboxylate reductase: DLE54_01700.
  L-Arogenate <=> L-Phenylalanine. L-Arogenate <=> L-Phenylalanine + H2O + CO2 (R00691, EC 4.2.1.51). Catalysed by chorismate mutase / prephenate dehydratase: DLE54_06115.
  L-Ornithine <=> Putrescine. L-Ornithine <=> Putrescine + CO2 (R00670, EC 4.1.1.17). Catalysed by ornithine decarboxylase: DLE54_05730.
  Betaine aldehyde <=> Betaine. Betaine aldehyde + NAD+ + H2O <=> Betaine + NADH + 2 H+ (R02565, EC 1.2.1.8). Catalysed by betaine-aldehyde dehydrogenase: DLE54_03705.
  Betaine aldehyde <=> Betaine. Betaine aldehyde + NADP+ + H2O <=> Betaine + NADPH + 2 H+ (R02566, EC 1.2.1.8). Catalysed by betaine-aldehyde dehydrogenase: DLE54_03705.
  Nitrite <=> Ammonia. Ammonia + 3 NADP+ + 2 H2O <=> Nitrite + 3 NADPH + 3 H+ (R00789, EC 1.7.1.4). Catalysed by nitrite reductase [NAD(P)H] large subunit: DLE54_07110.
  D-Glucose 1-phosphate <=> D-Glucose 6-phosphate (R08639, EC 5.4.2.2). Catalysed by phosphomannomutase / phosphoglucomutase: DLE54_08570.
  Hexadecanoic acid <=> Palmitoyl-CoA. ATP + Hexadecanoic acid + CoA <=> AMP + Palmitoyl-CoA + Diphosphate (R01280, EC 6.2.1.3). Catalysed by long-chain-fatty-acid---CoA ligase: DLE54_10525, DLE54_10530.
  Ubiquinone + NADH + H+ => Ubiquinol + NAD+. Ubiquinone + NADH + H+ + 4 H+ <=> Ubiquinol + NAD+ + 4 H+ (R11945, EC 7.1.1.2). Catalysed by NADH-quinone oxidoreductase subunit A: DLE54_07900; NADH-quinone oxidoreductase subunit B: DLE54_07895; NADH-quinone oxidoreductase subunit E: DLE54_07885; NADH-quinone oxidoreductase subunit F: DLE54_07880; NADH-quinone oxidoreductase subunit G: DLE54_07875; NADH-quinone oxidoreductase subunit H: DLE54_07870; NADH-quinone oxidoreductase subunit I: DLE54_07865; NADH-quinone oxidoreductase subunit J: DLE54_07860; NADH-quinone oxidoreductase subunit K: DLE54_07855; NADH-quinone oxidoreductase subunit L: DLE54_07850; NADH-quinone oxidoreductase subunit M: DLE54_07845; NADH-quinone oxidoreductase subunit N: DLE54_07840; NADH-quinone oxidoreductase subunit C/D: DLE54_07890.
  D-Ribose 5-phosphate <=> 5-Phospho-alpha-D-ribose 1-diphosphate. ATP + D-Ribose 5-phosphate <=> AMP + 5-Phospho-alpha-D-ribose 1-diphosphate (R01049, EC 2.7.6.1). Catalysed by ribose-phosphate pyrophosphokinase: DLE54_10055.
  2-Oxoadipate <=> Glutaryl-CoA. 2-Oxoadipate + CoA + NAD+ <=> Glutaryl-CoA + CO2 + NADH + H+ (R01933, EC 1.2.1.-). Catalysed by dihydrolipoyl dehydrogenase: lpdA, DLE54_08245; 2-oxoglutarate dehydrogenase E2 component (dihydrolipoamide succinyltransferase): DLE54_01330.
  Malonyl-[acyl-carrier protein] + Hexadecanoyl-[acp] <=> 3-Oxostearoyl-[acp]. Hexadecanoyl-[acp] + Malonyl-[acyl-carrier protein] <=> 3-Oxostearoyl-[acp] + Acyl-carrier protein + CO2 (R07762, EC 2.3.1.179). Catalysed by 3-oxoacyl-[acyl-carrier-protein] synthase II: fabF.
  3-Oxostearoyl-[acp] <=> (3R)-3-Hydroxyoctadecanoyl-[acyl-carrier protein]. 3-Oxostearoyl-[acp] + NADPH + H+ <=> (3R)-3-Hydroxyoctadecanoyl-[acyl-carrier protein] + NADP+ (R07763, EC 1.1.1.100). Catalysed by 3-oxoacyl-[acyl-carrier protein] reductase: fabG, DLE54_06380.
  (3R)-3-Hydroxyoctadecanoyl-[acyl-carrier protein] <=> (2E)-Octadecenoyl-[acp]. (3R)-3-Hydroxyoctadecanoyl-[acyl-carrier protein] <=> (2E)-Octadecenoyl-[acp] + H2O (R07764, EC 2.3.1.-, 4.2.1.-). Catalysed by 3-hydroxyacyl-[acyl-carrier-protein] dehydratase: fabZ.
  (2E)-Octadecenoyl-[acp] <=> Octadecanoyl-[acyl-carrier protein]. (2E)-Octadecenoyl-[acp] + NADH + H+ <=> Octadecanoyl-[acyl-carrier protein] + NAD+ (R07765, EC 1.3.1.9). Catalysed by enoyl-[acyl-carrier protein] reductase I: DLE54_04825.
  Octanoic acid <=> [Lipoyl-carrier protein E2]-N6-octanoyl-L-lysine. ATP + Octanoic acid + Lipoyl-carrier protein E2 <=> [Lipoyl-carrier protein E2]-N6-octanoyl-L-lysine + AMP + Diphosphate (R12429, EC 6.3.1.20). Catalysed by lipoate---protein ligase: lplA (DLE54_00395).
  Retinol <=> Retinal. Retinol + NAD+ <=> Retinal + NADH + H+ (R02124, EC 1.1.1.1). Catalysed by S-(hydroxymethyl)glutathione dehydrogenase / alcohol dehydrogenase: DLE54_05215.
  CoA <=> Acyl-carrier protein. CoA + Apo-[acyl-carrier protein] <=> Adenosine 3',5'-bisphosphate + Acyl-carrier protein (R01625, EC 2.7.8.-). Catalysed by 4'-phosphopantetheinyl transferase: DLE54_04630.
  Pantetheine 4'-phosphate <=> Dephospho-CoA. Dephospho-CoA + H2O <=> Pantetheine 4'-phosphate + AMP (R03036, EC 3.6.1.9). Catalysed by nucleoside triphosphate diphosphatase: DLE54_01375.
  Acetoacetyl-CoA <=> Acetoacetate. Succinyl-CoA + Acetoacetate <=> Succinate + Acetoacetyl-CoA (R00410, EC 2.8.3.5). Catalysed by 3-oxoacid CoA-transferase subunit A: DLE54_07935; 3-oxoacid CoA-transferase subunit B: DLE54_07930.
  (S)-3-Hydroxybutanoyl-CoA <=> (R)-3-Hydroxybutanoyl-CoA (R03276, EC 5.1.2.3). Catalysed by 3-hydroxyacyl-CoA dehydrogenase / enoyl-CoA hydratase / 3-hydroxybutyryl-CoA epimerase / enoyl-CoA isomerase: DLE54_10020.
  3-Oxopropanoate <=> beta-Alanine. beta-Alanine + 2-Oxoglutarate <=> 3-Oxopropanoate + L-Glutamate (R00908, EC 2.6.1.19). Catalysed by 4-aminobutyrate aminotransferase / (S)-3-amino-2-methylpropionate transaminase / 5-aminovalerate transaminase: gabT.
  Propanoyl-CoA <=> Propanoyl phosphate. Propanoyl-CoA + Orthophosphate <=> Propanoyl phosphate + CoA (R00921, EC 2.3.1.8). Catalysed by phosphate acetyltransferase: DLE54_01750.
  Propanoyl-CoA <=> 2-Methylacetoacetyl-CoA. Propanoyl-CoA + Acetyl-CoA <=> CoA + 2-Methylacetoacetyl-CoA (R00927, EC 2.3.1.16). Catalysed by acetyl-CoA acyltransferase: DLE54_10015.
  Fumarate <=> L-Aspartate. L-Aspartate <=> Fumarate + Ammonia (R00490, EC 4.3.1.1). Catalysed by aspartate ammonia-lyase: aspA (DLE54_07090).
  L-Glutamate <=> L-Glutamine. L-Glutamine + H2O <=> L-Glutamate + Ammonia (R00256, EC 6.3.5.5). Catalysed by carbamoyl-phosphate synthase large subunit: carB; carbamoyl-phosphate synthase small subunit: DLE54_04190.
  L-Glutamate <=> D-Glutamate (R00260, EC 5.1.1.3). Catalysed by glutamate racemase: murI (DLE54_01415).
  2-Oxoglutarate <=> L-Glutamate. 2 L-Glutamate + NADP+ <=> L-Glutamine + 2-Oxoglutarate + NADPH + H+ (R00114, EC 1.4.1.13). Catalysed by glutamate synthase (NADPH) large chain: DLE54_02065; glutamate synthase (NADPH) small chain: DLE54_02070.
  L-Glutamate <=> (S)-1-Pyrroline-5-carboxylate. (S)-1-Pyrroline-5-carboxylate + NAD+ + 2 H2O <=> L-Glutamate + NADH + H+ (R00707, EC 1.2.1.88). Catalysed by RHH-type transcriptional regulator, proline utilization regulon repressor / proline dehydrogenase / delta 1-pyrroline-5-carboxylate dehydrogenase: DLE54_07205.
  2-Oxoglutarate <=> L-Glutamate. L-Glutamate + NAD+ + H2O <=> 2-Oxoglutarate + Ammonia + NADH + H+ (R00243, EC 1.4.1.2). Catalysed by glutamate dehydrogenase: DLE54_05465.
  L-erythro-4-Hydroxyglutamate <=> L-1-Pyrroline-3-hydroxy-5-carboxylate. L-1-Pyrroline-3-hydroxy-5-carboxylate + NAD+ + 2 H2O <=> L-erythro-4-Hydroxyglutamate + NADH + H+ (R04444, EC 1.2.1.88). Catalysed by RHH-type transcriptional regulator, proline utilization regulon repressor / proline dehydrogenase / delta 1-pyrroline-5-carboxylate dehydrogenase: DLE54_07205.
  L-erythro-4-Hydroxyglutamate <=> L-1-Pyrroline-3-hydroxy-5-carboxylate. L-1-Pyrroline-3-hydroxy-5-carboxylate + NADP+ + 2 H2O <=> L-erythro-4-Hydroxyglutamate + NADPH + H+ (R04445, EC 1.2.1.88). Catalysed by RHH-type transcriptional regulator, proline utilization regulon repressor / proline dehydrogenase / delta 1-pyrroline-5-carboxylate dehydrogenase: DLE54_07205.
  L-erythro-4-Hydroxyglutamate <=> L-4-Hydroxyglutamate semialdehyde. L-erythro-4-Hydroxyglutamate + NADH + H+ <=> L-4-Hydroxyglutamate semialdehyde + NAD+ + H2O (R05051, EC 1.2.1.88). Catalysed by RHH-type transcriptional regulator, proline utilization regulon repressor / proline dehydrogenase / delta 1-pyrroline-5-carboxylate dehydrogenase: DLE54_07205.
  Glycine <=> L-Threonine. L-Threonine <=> Glycine + Acetaldehyde (R00751, EC 4.1.2.48). Catalysed by threonine aldolase: DLE54_04565.
  Pyruvate <=> (S)-Lactate. (S)-Lactate + 2 Ferricytochrome c <=> Pyruvate + 2 Ferrocytochrome c + 2 H+ (R00196, EC 1.1.2.3). Catalysed by L-lactate dehydrogenase (cytochrome): DLE54_07815.

The pathway described above: Metabolic pathways - Psychrobacter sp. YP14
KEGG pathway psyy01100
